A KEGG organism pathway
Organism: Salmonella bongori serovar 48:z41:-- (Prokaryotes > Bacteria > Enterobacteria > Salmonella)
Projected from a reference pathway through KEGG orthologs, so not all of it need apply to this organism.

## Reactions
* L-Selenocysteine => L-Alanine + Hydrogen selenide. L-Selenocysteine + Reduced acceptor <=> Hydrogen selenide + L-Alanine + Acceptor (R03599, EC 4.4.1.16). Catalysed by cysteine desulfurase / selenocysteine lyase: N643_05790.
* Hydrogen selenide => Selenophosphoric acid. ATP + Hydrogen selenide + H2O <=> AMP + Selenophosphoric acid + Orthophosphate (R03595, EC 2.7.9.3). Catalysed by selenide, water dikinase: N643_05485.
* L-Seryl-tRNA(Sec) + Selenophosphoric acid => L-Selenocysteinyl-tRNA(Sec). L-Seryl-tRNA(Sec) + Selenophosphoric acid <=> L-Selenocysteinyl-tRNA(Sec) + Orthophosphate (R08219, EC 2.9.1.1). Catalysed by L-seryl-tRNA(Ser) seleniumtransferase: N643_16225, N643_19585.
* Selenate => Adenylyl selenate. ATP + Selenate <=> Diphosphate + Adenylyl selenate (R04929, EC 2.7.7.4). Catalysed by sulfate adenylyltransferase subunit 1: cysN (N643_12470); sulfate adenylyltransferase subunit 2: N643_12475.
* L-Selenocysteine => L-Selenocystathionine. O-Phosphorylhomoserine + L-Selenocysteine <=> L-Selenocystathionine + Orthophosphate (R04944, EC 2.5.1.48). Catalysed by cystathionine gamma-synthase: N643_18095.
* L-Selenocystathionine => Selenohomocysteine. L-Selenocystathionine + H2O <=> Selenohomocysteine + Ammonia + Pyruvate (R04941, EC 4.4.1.13). Catalysed by cysteine-S-conjugate beta-lyase: N643_13735; cysteine-S-conjugate beta-lyase: N643_06170.
* Selenohomocysteine => L-Selenomethionine. Selenohomocysteine + 5-Methyltetrahydropteroyltri-L-glutamate <=> L-Selenomethionine + Tetrahydropteroyltri-L-glutamate (R09365, EC 2.1.1.13, 2.1.1.14). Catalysed by 5-methyltetrahydrofolate--homocysteine methyltransferase: metH (N643_18460); 5-methyltetrahydropteroyltriglutamate--homocysteine methyltransferase: N643_17515.
* L-Selenomethionine => Selenomethionyl-tRNA(Met). ATP + L-Selenomethionine + tRNA(Met) <=> AMP + Diphosphate + Selenomethionyl-tRNA(Met) (R04773, EC 6.1.1.10). Catalysed by methionyl-tRNA synthetase: metG (N643_09580).
* L-Selenocysteine => L-Selenocystathionine. O-Succinyl-L-homoserine + L-Selenocysteine <=> L-Selenocystathionine + Succinate (R04946, EC 2.5.1.48). Catalysed by cystathionine gamma-synthase: N643_18095.
* Selenate => Selenite. Selenite + H2O + Ferricytochrome c <=> Selenate + Ferrocytochrome c (R07229, EC 1.97.1.9). Catalysed by Tat-targeted selenate reductase subunit YnfE: N643_06345; Tat-targeted selenate reductase subunit YnfF: N643_06340.
* Selenite => Hydrogen selenide. Hydrogen selenide + 3 NADP+ + 3 H2O <=> Selenite + 3 NADPH + 5 H+ (R03596, EC 1.8.1.9). Catalysed by thioredoxin reductase (NADPH): N643_04045.
* Methylselenic acid => Methaneselenol. 2 NADPH + 2 H+ + Methylselenic acid <=> 2 NADP+ + 2 H2O + Methaneselenol (R09372, EC 1.8.1.9). Catalysed by thioredoxin reductase (NADPH): N643_04045.

## Compounds on the reference map, across all species
Protein; L-Alanine; Hydrogen selenide; Dimethyl selenide; Selenophosphoric acid; L-Selenomethionine; Selenomethionyl-tRNA(Met); Selenite; Adenylyl selenate; L-Selenocysteine; Se-Methyl-L-selenocysteine; Se-Methylselenomethionine; gamma-Glutamyl-Se-methylselenocysteine; Selenate; Selenohomocysteine; L-Selenocystathionine; Methaneselenol; L-Seryl-tRNA(Sec); L-Selenocysteinyl-tRNA(Sec); O-Phosphoseryl-tRNA(Sec); Selenodiglutathione; Glutathioselenol; Trimethylselenonium; 1-Methylseleno-N-acetyl-D-galactosamine; Methylselenic acid; Methylselenopyruvate; Methylselenocysteine Se-oxide

The pathway described above: Selenocompound metabolism - Salmonella bongori serovar 48:z41:--
KEGG pathway sbv00450
Class: Metabolism > Metabolism of other amino acids
